888060.3 (emmamglass/ProbioticsAndWomensHealth): genome-scale metabolic model of Centipeda periodontii DSM 2778
File 888060.3.sbml in the GitHub repository emmamglass/ProbioticsAndWomensHealth.

The model has 1018 reactions, 1083 metabolites and 883 genes. Metabolites by compartment: cytosol 1032, extracellular 51.
The model file names no subsystems; reactions are grouped by the subsystem or pathway that their identifiers have in BiGG, VMH, KEGG or MetaCyc, so a group may be only a fragment of its pathway.

Subsystems (reactions, genes):
- Reactions with no subsystem: 91, 122
- Purine metabolism: 71, 71
- Pyrimidine metabolism: 61, 48
- Exchange and demand reactions: 52, 0
- Transport: 44, 0
- Porphyrin and chlorophyll metabolism: 43, 47
- Fatty acid biosynthesis: 32, 14
- Cysteine and methionine metabolism: 30, 31
- Arginine and proline metabolism: 26, 26
- Glycolysis / Gluconeogenesis: 23, 37
- Galactose metabolism: 21, 27
- Fructose and mannose metabolism: 20, 46
- Phenylalanine, tyrosine and tryptophan biosynthesis: 19, 27
- Glycine, serine and threonine metabolism: 19, 27
- Alanine, aspartate and glutamate metabolism: 19, 25
- Amino sugar and nucleotide sugar metabolism: 18, 18
- Pentose phosphate pathway: 18, 32
- Lipopolysaccharide biosynthesis: 17, 26
- Ubiquinone and other terpenoid-quinone biosynthesis: 17, 20
- Valine, leucine and isoleucine biosynthesis: 16, 11
- Starch and sucrose metabolism: 16, 19
- Folate biosynthesis: 15, 20
- Nicotinate and nicotinamide metabolism: 13, 18
- Pentose and glucuronate interconversions: 12, 17
- Lysine biosynthesis: 12, 16
- Glyoxylate and dicarboxylate metabolism: 12, 14
- Valine, leucine and isoleucine degradation: 11, 11
- Pantothenate and CoA biosynthesis: 11, 12
- Terpenoid backbone biosynthesis: 10, 12
- Riboflavin metabolism: 10, 14
- Histidine metabolism: 10, 14
- Glycerophospholipid metabolism: 10, 9
- Selenocompound metabolism: 9, 23
- Methane metabolism: 9, 16
- Thiamine metabolism: 9, 11
- Pyruvate metabolism: 8, 16
- Glycerolipid metabolism: 8, 9
- Drug metabolism - other enzymes: 8, 8
- Glutathione metabolism: 7, 4
- Butanoate metabolism: 7, 4
- Glucosinolate biosynthesis: 6, 1
- One carbon pool by folate: 6, 7
- Tryptophan metabolism: 6, 7
- Phenylalanine metabolism: 6, 13
- Vitamin B6 metabolism: 6, 6
- Peptidoglycan biosynthesis: 6, 7
- Streptomycin biosynthesis: 5, 12
- Nitrogen metabolism: 5, 17
- Chlorocyclohexane and chlorobenzene degradation: 5, 2
- Aminobenzoate degradation: 5, 7
- Carotenoid biosynthesis: 5, 1
- Biotin metabolism: 4, 4
- Citrate cycle (TCA cycle): 4, 14
- Chloroalkane and chloroalkene degradation: 4, 5
- Sphingolipid metabolism: 4, 4
- Propanoate metabolism: 4, 4
- Sulfur metabolism: 4, 4
- D-Glutamine and D-glutamate metabolism: 3, 3
- Cyanoamino acid metabolism: 3, 2
- Phenylpropanoid biosynthesis: 3, 2
- Monoterpenoid biosynthesis: 3, 1
- Ascorbate and aldarate metabolism: 2, 12
- D-Alanine metabolism: 2, 2
- Tyrosine metabolism: 2, 2
- molybdenum cofactor biosynthesis: 2, 5
- Carbon fixation in photosynthetic organisms: 2, 10
- Benzoate degradation: 2, 2
- Butirosin and neomycin biosynthesis: 2, 1
- Aminoacyl-tRNA biosynthesis: 2, 4
- Taurine and hypotaurine metabolism: 2, 2
- Limonene and pinene degradation: 2, 3
- Phosphonate and phosphinate metabolism: 2, 2
- Toluene degradation: 2, 1
- Biosynthesis of unsaturated fatty acids: 1, 4
- citrate lyase activation: 1, 3
- beta-Alanine metabolism: 1, 1
- cyanate degradation: 1, 3
- glycerol degradation V: 1, 8
- Biosynthesis of ansamycins: 1, 7
- S-methyl-5'-thioadenosine degradation III: 1, 1
- C5-Branched dibasic acid metabolism: 1, 2
- trehalose degradation I (low osmolarity): 1, 1
- Carbon fixation pathways in prokaryotes: 1, 1
- Kdo transfer to lipid IVA III (Chlamydia): 1, 3
- Styrene degradation: 1, 2
- superpathway of seleno-compound metabolism: 1, 1
- Biosynthesis of 12-, 14- and 16-membered macrolides: 1, 1
- Steroid hormone biosynthesis: 1, 1
- Caprolactam degradation: 1, 2
- Lysine degradation: 1, 1
- Polyketide sugar unit biosynthesis: 1, 1
- Metabolism of xenobiotics by cytochrome P450: 1, 1
- Biosynthesis of type II polyketide products: 1, 1
- Fluorobenzoate degradation: 1, 1
- Inositol phosphate metabolism: 1, 1
- lactose degradation II: 1, 1
- N-Glycan biosynthesis: 1, 1
- enterobacterial common antigen biosynthesis: 1, 1
- Fatty Acid Degradation: 1, 1
- superpathway of (Kdo)2-lipid A biosynthesis: 1, 1
- D-Arginine and D-ornithine metabolism: 1, 1
- superpathway of fatty acid biosynthesis initiation (E. coli): 1, 0
- nitrate reduction I (denitrification): 1, 0
- iron reduction and absorption: 1, 0
- L-lysine biosynthesis I: 1, 0
- nitrogen fixation I (ferredoxin): 1, 0

Biomass reaction Biomass Reaction: 0.4 Protein biosynthesis + 0.15 RNA transcription + 0.05 DNA replication + 0.05 Lipid + 0.2 Cofactor Pool + 20 H2O + 20 ATP => Biomass + 20 ADP + 20 Phosphate